Path2Models BMID000000141933: Butirosin and neomycin biosynthesis
Organism: Escherichia coli O17:K52:H18 (strain UMN026 / ExPEC)
3 reactions and 3 genes.
The model assigns no subsystems; reactions are grouped by the KEGG pathway of their KEGG reaction, so a group may be only a fragment of its pathway. Arrows are two-way because the pipeline did not curate directions.

reaction | equation | compartment | EC | gene rule | PMID
ATP:D-glucose 6-phosphotransferase | H(+) + beta-D-glucose 6-phosphate(2-) + ADP <-> ATP + D-glucopyranose | intracellular | 2.7.1.1, 2.7.1.2 | ECUMN_2718 | -
FMNH2:NADP+ oxidoreductase | 2 H(+) + flavin mononucleotide + NADPH <-> FMNH2 + NADP(+) | intracellular | 1.5.1.-, 1.5.1.29, 1.5.1.38, 1.5.1.39 | ECUMN_1133 or ECUMN_4368 | -
FMNH2:NAD+ oxidoreductase | 2 H(+) + NADH(2-) + flavin mononucleotide <-> FMNH2 + NAD(+) | intracellular | 1.5.1.-, 1.5.1.29, 1.5.1.39, 1.5.1.41, 1.5.1.42 | ECUMN_4368 or ECUMN_1133 | -